Metabolic pathways - Diaphorobacter ruginosibacter (part 1 of 6)
KEGG pathway drg01100
Organism: Diaphorobacter ruginosibacter (Prokaryotes > Bacteria > Betaproteobacteria > Diaphorobacter)
Genes are placed on KEGG's reference pathway by orthology. The organism may not use every step.
Only part of this genome's gene assignments is listed here.
Class: Pathway map

[Fatty acid biosynthesis, elongation (module M00083, complete in this genome)]
Step 1: Acetyl-[acyl-carrier protein] + Malonyl-[acyl-carrier protein] <=> Acetoacetyl-[acp]. Acetyl-[acyl-carrier protein] + Malonyl-[acyl-carrier protein] <=> Acetoacetyl-[acp] + CO2 + Acyl-carrier protein (R04355, EC 2.3.1.179, 2.3.1.41). Catalysed by 3-oxoacyl-[acyl-carrier-protein] synthase I: fabB (H9K76_02715); 3-oxoacyl-[acyl-carrier-protein] synthase II: fabF (H9K76_09585), fabF (H9K76_17490).
Step 2: Acetoacetyl-[acp] <=> (3R)-3-Hydroxybutanoyl-[acyl-carrier protein]. (3R)-3-Hydroxybutanoyl-[acyl-carrier protein] + NADP+ <=> Acetoacetyl-[acp] + NADPH + H+ (R04533, EC 1.1.1.100). Catalysed by 3-oxoacyl-[acyl-carrier protein] reductase: H9K76_01400, H9K76_12540, fabG (H9K76_17500), H9K76_17730, H9K76_19000.
Step 3: (3R)-3-Hydroxybutanoyl-[acyl-carrier protein] <=> But-2-enoyl-[acyl-carrier protein]. (3R)-3-Hydroxybutanoyl-[acyl-carrier protein] <=> But-2-enoyl-[acyl-carrier protein] + H2O (R04428, EC 4.2.1.59). Catalysed by 3-hydroxyacyl-[acyl-carrier protein] dehydratase / trans-2-decenoyl-[acyl-carrier protein] isomerase: fabA (H9K76_02710); 3-hydroxyacyl-[acyl-carrier-protein] dehydratase: fabZ (H9K76_15210).
Step 4: But-2-enoyl-[acyl-carrier protein] <=> Butyryl-[acp]. Butyryl-[acp] + NAD+ <=> But-2-enoyl-[acyl-carrier protein] + NADH + H+ (R04429, EC 1.3.1.9). Catalysed by enoyl-[acyl-carrier protein] reductase I: fabI (H9K76_10345). Alternatively: Butyryl-[acp] + NADP+ <=> But-2-enoyl-[acyl-carrier protein] + NADPH + H+ (R04430, EC 1.3.1.10). Catalysed by enoyl-[acyl-carrier protein] reductase I: fabI.
Step 5: Butyryl-[acp] + Malonyl-[acyl-carrier protein] <=> 3-Oxohexanoyl-[acp]. Butyryl-[acp] + Malonyl-[acyl-carrier protein] <=> 3-Oxohexanoyl-[acp] + CO2 + Acyl-carrier protein (R04952, EC 2.3.1.179, 2.3.1.41). Catalysed by 3-oxoacyl-[acyl-carrier-protein] synthase I: fabB; 3-oxoacyl-[acyl-carrier-protein] synthase II: fabF.
Step 6: 3-Oxohexanoyl-[acp] <=> (3R)-3-Hydroxyhexanoyl-[acyl-carrier protein]. (3R)-3-Hydroxyhexanoyl-[acyl-carrier protein] + NADP+ <=> 3-Oxohexanoyl-[acp] + NADPH + H+ (R04953, EC 1.1.1.100). Catalysed by 3-oxoacyl-[acyl-carrier protein] reductase: H9K76_01400, H9K76_12540, fabG, H9K76_17730, H9K76_19000.
Step 7: (3R)-3-Hydroxyhexanoyl-[acyl-carrier protein] <=> trans-Hex-2-enoyl-[acp]. (3R)-3-Hydroxyhexanoyl-[acyl-carrier protein] <=> trans-Hex-2-enoyl-[acp] + H2O (R04954, EC 4.2.1.59). Catalysed by 3-hydroxyacyl-[acyl-carrier protein] dehydratase / trans-2-decenoyl-[acyl-carrier protein] isomerase: fabA; 3-hydroxyacyl-[acyl-carrier-protein] dehydratase: fabZ.
Step 8: trans-Hex-2-enoyl-[acp] <=> Hexanoyl-[acp]. Hexanoyl-[acp] + NAD+ <=> trans-Hex-2-enoyl-[acp] + NADH + H+ (R04955, EC 1.3.1.9). Catalysed by enoyl-[acyl-carrier protein] reductase I: fabI. Alternatively: Hexanoyl-[acp] + NADP+ <=> trans-Hex-2-enoyl-[acp] + NADPH + H+ (R04956, EC 1.3.1.10). Catalysed by enoyl-[acyl-carrier protein] reductase I: fabI.
Step 9: Hexanoyl-[acp] + Malonyl-[acyl-carrier protein] <=> 3-Oxooctanoyl-[acp]. Hexanoyl-[acp] + Malonyl-[acyl-carrier protein] <=> 3-Oxooctanoyl-[acp] + CO2 + Acyl-carrier protein (R04957, EC 2.3.1.179, 2.3.1.41). Catalysed by 3-oxoacyl-[acyl-carrier-protein] synthase I: fabB; 3-oxoacyl-[acyl-carrier-protein] synthase II: fabF.
Step 10: 3-Oxooctanoyl-[acp] <=> (3R)-3-Hydroxyoctanoyl-[acyl-carrier protein]. (3R)-3-Hydroxyoctanoyl-[acyl-carrier protein] + NADP+ <=> 3-Oxooctanoyl-[acp] + NADPH + H+ (R04536, EC 1.1.1.100). Catalysed by 3-oxoacyl-[acyl-carrier protein] reductase: H9K76_01400, H9K76_12540, fabG, H9K76_17730, H9K76_19000.
Step 11: (3R)-3-Hydroxyoctanoyl-[acyl-carrier protein] <=> trans-Oct-2-enoyl-[acp]. (3R)-3-Hydroxyoctanoyl-[acyl-carrier protein] <=> trans-Oct-2-enoyl-[acp] + H2O (R04537, EC 4.2.1.59). Catalysed by 3-hydroxyacyl-[acyl-carrier protein] dehydratase / trans-2-decenoyl-[acyl-carrier protein] isomerase: fabA; 3-hydroxyacyl-[acyl-carrier-protein] dehydratase: fabZ.
Step 12: trans-Oct-2-enoyl-[acp] <=> Octanoyl-[acp]. Octanoyl-[acp] + NAD+ <=> trans-Oct-2-enoyl-[acp] + NADH + H+ (R04958, EC 1.3.1.9). Catalysed by enoyl-[acyl-carrier protein] reductase I: fabI. Alternatively: Octanoyl-[acp] + NADP+ <=> trans-Oct-2-enoyl-[acp] + NADPH + H+ (R04959, EC 1.3.1.10). Catalysed by enoyl-[acyl-carrier protein] reductase I: fabI.
Step 13: Octanoyl-[acp] + Malonyl-[acyl-carrier protein] <=> 3-Oxodecanoyl-[acp]. Octanoyl-[acp] + Malonyl-[acyl-carrier protein] <=> 3-Oxodecanoyl-[acp] + CO2 + Acyl-carrier protein (R04960, EC 2.3.1.179, 2.3.1.41). Catalysed by 3-oxoacyl-[acyl-carrier-protein] synthase I: fabB; 3-oxoacyl-[acyl-carrier-protein] synthase II: fabF.
Step 14: 3-Oxodecanoyl-[acp] <=> (3R)-3-Hydroxydecanoyl-[acyl-carrier protein]. (3R)-3-Hydroxydecanoyl-[acyl-carrier protein] + NADP+ <=> 3-Oxodecanoyl-[acp] + NADPH (R04534, EC 1.1.1.100). Catalysed by 3-oxoacyl-[acyl-carrier protein] reductase: H9K76_01400, H9K76_12540, fabG, H9K76_17730, H9K76_19000.
Step 15: (3R)-3-Hydroxydecanoyl-[acyl-carrier protein] <=> trans-Dec-2-enoyl-[acp]. (3R)-3-Hydroxydecanoyl-[acyl-carrier protein] <=> trans-Dec-2-enoyl-[acp] + H2O (R04535, EC 4.2.1.59). Catalysed by 3-hydroxyacyl-[acyl-carrier protein] dehydratase / trans-2-decenoyl-[acyl-carrier protein] isomerase: fabA; 3-hydroxyacyl-[acyl-carrier-protein] dehydratase: fabZ.
Step 16: trans-Dec-2-enoyl-[acp] <=> Decanoyl-[acp]. Decanoyl-[acp] + NAD+ <=> trans-Dec-2-enoyl-[acp] + NADH + H+ (R04961, EC 1.3.1.9). Catalysed by enoyl-[acyl-carrier protein] reductase I: fabI. Alternatively: Decanoyl-[acp] + NADP+ <=> trans-Dec-2-enoyl-[acp] + NADPH + H+ (R04962, EC 1.3.1.10). Catalysed by enoyl-[acyl-carrier protein] reductase I: fabI.
Step 17: Decanoyl-[acp] + Malonyl-[acyl-carrier protein] <=> 3-Oxododecanoyl-[acp]. Decanoyl-[acp] + Malonyl-[acyl-carrier protein] <=> 3-Oxododecanoyl-[acp] + CO2 + Acyl-carrier protein (R04963, EC 2.3.1.179, 2.3.1.41). Catalysed by 3-oxoacyl-[acyl-carrier-protein] synthase I: fabB; 3-oxoacyl-[acyl-carrier-protein] synthase II: fabF.
Step 18: 3-Oxododecanoyl-[acp] <=> (3R)-3-Hydroxydodecanoyl-[acyl-carrier protein]. (3R)-3-Hydroxydodecanoyl-[acyl-carrier protein] + NADP+ <=> 3-Oxododecanoyl-[acp] + NADPH + H+ (R04964, EC 1.1.1.100). Catalysed by 3-oxoacyl-[acyl-carrier protein] reductase: H9K76_01400, H9K76_12540, fabG, H9K76_17730, H9K76_19000.
Step 19: (3R)-3-Hydroxydodecanoyl-[acyl-carrier protein] <=> trans-Dodec-2-enoyl-[acp]. (3R)-3-Hydroxydodecanoyl-[acyl-carrier protein] <=> trans-Dodec-2-enoyl-[acp] + H2O (R04965, EC 4.2.1.59). Catalysed by 3-hydroxyacyl-[acyl-carrier protein] dehydratase / trans-2-decenoyl-[acyl-carrier protein] isomerase: fabA; 3-hydroxyacyl-[acyl-carrier-protein] dehydratase: fabZ.
Step 20: trans-Dodec-2-enoyl-[acp] <=> Dodecanoyl-[acyl-carrier protein]. Dodecanoyl-[acyl-carrier protein] + NAD+ <=> trans-Dodec-2-enoyl-[acp] + NADH + H+ (R04724, EC 1.3.1.9). Catalysed by enoyl-[acyl-carrier protein] reductase I: fabI. Alternatively: Dodecanoyl-[acyl-carrier protein] + NADP+ <=> trans-Dodec-2-enoyl-[acp] + NADPH + H+ (R04725, EC 1.3.1.10). Catalysed by enoyl-[acyl-carrier protein] reductase I: fabI.
Step 21: Dodecanoyl-[acyl-carrier protein] + Malonyl-[acyl-carrier protein] <=> 3-Oxotetradecanoyl-[acp]. Dodecanoyl-[acyl-carrier protein] + Malonyl-[acyl-carrier protein] <=> 3-Oxotetradecanoyl-[acp] + CO2 + Acyl-carrier protein (R04726, EC 2.3.1.179, 2.3.1.41). Catalysed by 3-oxoacyl-[acyl-carrier-protein] synthase I: fabB; 3-oxoacyl-[acyl-carrier-protein] synthase II: fabF.
Step 22: 3-Oxotetradecanoyl-[acp] <=> (3R)-3-Hydroxytetradecanoyl-[acyl-carrier protein]. (3R)-3-Hydroxytetradecanoyl-[acyl-carrier protein] + NADP+ <=> 3-Oxotetradecanoyl-[acp] + NADPH + H+ (R04566, EC 1.1.1.100). Catalysed by 3-oxoacyl-[acyl-carrier protein] reductase: H9K76_01400, H9K76_12540, fabG, H9K76_17730, H9K76_19000.
Step 23: (3R)-3-Hydroxytetradecanoyl-[acyl-carrier protein] <=> trans-Tetradec-2-enoyl-[acp]. (3R)-3-Hydroxytetradecanoyl-[acyl-carrier protein] <=> trans-Tetradec-2-enoyl-[acp] + H2O (R04568, EC 4.2.1.59). Catalysed by 3-hydroxyacyl-[acyl-carrier protein] dehydratase / trans-2-decenoyl-[acyl-carrier protein] isomerase: fabA; 3-hydroxyacyl-[acyl-carrier-protein] dehydratase: fabZ.
Step 24: trans-Tetradec-2-enoyl-[acp] <=> Tetradecanoyl-[acp]. Tetradecanoyl-[acp] + NAD+ <=> trans-Tetradec-2-enoyl-[acp] + NADH + H+ (R04966, EC 1.3.1.9). Catalysed by enoyl-[acyl-carrier protein] reductase I: fabI. Alternatively: Tetradecanoyl-[acp] + NADP+ <=> trans-Tetradec-2-enoyl-[acp] + NADPH + H+ (R04967, EC 1.3.1.10). Catalysed by enoyl-[acyl-carrier protein] reductase I: fabI.
Step 25: Tetradecanoyl-[acp] + Malonyl-[acyl-carrier protein] <=> 3-Oxohexadecanoyl-[acp]. Tetradecanoyl-[acp] + Malonyl-[acyl-carrier protein] <=> 3-Oxohexadecanoyl-[acp] + CO2 + Acyl-carrier protein (R04968, EC 2.3.1.179, 2.3.1.41). Catalysed by 3-oxoacyl-[acyl-carrier-protein] synthase I: fabB; 3-oxoacyl-[acyl-carrier-protein] synthase II: fabF.
Step 26: 3-Oxohexadecanoyl-[acp] <=> (3R)-3-Hydroxypalmitoyl-[acyl-carrier protein]. (3R)-3-Hydroxypalmitoyl-[acyl-carrier protein] + NADP+ <=> 3-Oxohexadecanoyl-[acp] + NADPH + H+ (R04543, EC 1.1.1.100). Catalysed by 3-oxoacyl-[acyl-carrier protein] reductase: H9K76_01400, H9K76_12540, fabG, H9K76_17730, H9K76_19000.
Step 27: (3R)-3-Hydroxypalmitoyl-[acyl-carrier protein] <=> trans-Hexadec-2-enoyl-[acp]. (3R)-3-Hydroxypalmitoyl-[acyl-carrier protein] <=> trans-Hexadec-2-enoyl-[acp] + H2O (R04544, EC 4.2.1.59). Catalysed by 3-hydroxyacyl-[acyl-carrier protein] dehydratase / trans-2-decenoyl-[acyl-carrier protein] isomerase: fabA; 3-hydroxyacyl-[acyl-carrier-protein] dehydratase: fabZ.
Step 28: trans-Hexadec-2-enoyl-[acp] <=> Hexadecanoyl-[acp]. Hexadecanoyl-[acp] + NAD+ <=> trans-Hexadec-2-enoyl-[acp] + NADH + H+ (R04969, EC 1.3.1.9). Catalysed by enoyl-[acyl-carrier protein] reductase I: fabI. Alternatively: Hexadecanoyl-[acp] + NADP+ <=> trans-Hexadec-2-enoyl-[acp] + NADPH + H+ (R04970, EC 1.3.1.10). Catalysed by enoyl-[acyl-carrier protein] reductase I: fabI.

[beta-Oxidation (module M00087, complete in this genome)]
Step 1: Palmitoyl-CoA <=> trans-Hexadec-2-enoyl-CoA. Palmitoyl-CoA + FAD <=> trans-Hexadec-2-enoyl-CoA + FADH2 (R01279, EC 1.3.8.7). Catalysed by acyl-CoA dehydrogenase: H9K76_00525, H9K76_02385.
Step 2: trans-Hexadec-2-enoyl-CoA <=> (S)-3-Hydroxyhexadecanoyl-CoA. (S)-3-Hydroxyhexadecanoyl-CoA <=> trans-Hexadec-2-enoyl-CoA + H2O (R04738, EC 4.2.1.17). Catalysed by enoyl-CoA hydratase: H9K76_19375; 3-hydroxyacyl-CoA dehydrogenase / enoyl-CoA hydratase / 3-hydroxybutyryl-CoA epimerase: H9K76_15640.
Step 3: (S)-3-Hydroxyhexadecanoyl-CoA <=> 3-Oxopalmitoyl-CoA. (S)-3-Hydroxyhexadecanoyl-CoA + NAD+ <=> 3-Oxopalmitoyl-CoA + NADH + H+ (R04737, EC 1.1.1.35). Catalysed by 3-hydroxyacyl-CoA dehydrogenase / enoyl-CoA hydratase / 3-hydroxybutyryl-CoA epimerase: H9K76_15640; 3-hydroxyacyl-CoA dehydrogenase: H9K76_02945, H9K76_07940, H9K76_12760.
Step 4: 3-Oxopalmitoyl-CoA <=> Tetradecanoyl-CoA + Acetyl-CoA. Tetradecanoyl-CoA + Acetyl-CoA <=> CoA + 3-Oxopalmitoyl-CoA (R03991, EC 2.3.1.16). Catalysed by acetyl-CoA acyltransferase: H9K76_02950, H9K76_10065, H9K76_15580.
Step 5: Tetradecanoyl-CoA <=> trans-Tetradec-2-enoyl-CoA. Tetradecanoyl-CoA + FAD <=> trans-Tetradec-2-enoyl-CoA + FADH2 (R03990, EC 1.3.8.7). Catalysed by acyl-CoA dehydrogenase: H9K76_00525, H9K76_02385.
Step 6: trans-Tetradec-2-enoyl-CoA <=> (S)-3-Hydroxytetradecanoyl-CoA. (S)-3-Hydroxytetradecanoyl-CoA <=> trans-Tetradec-2-enoyl-CoA + H2O (R04740, EC 4.2.1.17). Catalysed by enoyl-CoA hydratase: H9K76_19375; 3-hydroxyacyl-CoA dehydrogenase / enoyl-CoA hydratase / 3-hydroxybutyryl-CoA epimerase: H9K76_15640.
Step 7: (S)-3-Hydroxytetradecanoyl-CoA <=> 3-Oxotetradecanoyl-CoA. (S)-3-Hydroxytetradecanoyl-CoA + NAD+ <=> 3-Oxotetradecanoyl-CoA + NADH (R04739, EC 1.1.1.35). Catalysed by 3-hydroxyacyl-CoA dehydrogenase / enoyl-CoA hydratase / 3-hydroxybutyryl-CoA epimerase: H9K76_15640; 3-hydroxyacyl-CoA dehydrogenase: H9K76_02945, H9K76_07940, H9K76_12760.
Step 8: 3-Oxotetradecanoyl-CoA <=> Lauroyl-CoA + Acetyl-CoA. Lauroyl-CoA + Acetyl-CoA <=> CoA + 3-Oxotetradecanoyl-CoA (R03858, EC 2.3.1.16). Catalysed by acetyl-CoA acyltransferase: H9K76_02950, H9K76_10065, H9K76_15580.
Step 9: Lauroyl-CoA <=> 2-trans-Dodecenoyl-CoA. Lauroyl-CoA + FAD <=> 2-trans-Dodecenoyl-CoA + FADH2 (R03857, EC 1.3.8.7). Catalysed by acyl-CoA dehydrogenase: H9K76_00525, H9K76_02385.
Step 10: 2-trans-Dodecenoyl-CoA <=> (S)-3-Hydroxydodecanoyl-CoA. (S)-3-Hydroxydodecanoyl-CoA <=> 2-trans-Dodecenoyl-CoA + H2O (R04170, EC 4.2.1.17). Catalysed by enoyl-CoA hydratase: H9K76_19375; 3-hydroxyacyl-CoA dehydrogenase / enoyl-CoA hydratase / 3-hydroxybutyryl-CoA epimerase: H9K76_15640.
Step 11: (S)-3-Hydroxydodecanoyl-CoA <=> 3-Oxododecanoyl-CoA. (S)-3-Hydroxydodecanoyl-CoA + NAD+ <=> 3-Oxododecanoyl-CoA + NADH + H+ (R04741, EC 1.1.1.35). Catalysed by 3-hydroxyacyl-CoA dehydrogenase / enoyl-CoA hydratase / 3-hydroxybutyryl-CoA epimerase: H9K76_15640; 3-hydroxyacyl-CoA dehydrogenase: H9K76_02945, H9K76_07940, H9K76_12760.
Step 12: 3-Oxododecanoyl-CoA <=> Decanoyl-CoA + Acetyl-CoA. Decanoyl-CoA + Acetyl-CoA <=> CoA + 3-Oxododecanoyl-CoA (R04742, EC 2.3.1.16). Catalysed by acetyl-CoA acyltransferase: H9K76_02950, H9K76_10065, H9K76_15580.
Step 13: Decanoyl-CoA <=> trans-Dec-2-enoyl-CoA. Decanoyl-CoA + FAD <=> trans-Dec-2-enoyl-CoA + FADH2 (R04754, EC 1.3.8.7). Catalysed by acyl-CoA dehydrogenase: H9K76_00525, H9K76_02385.
Step 14: trans-Dec-2-enoyl-CoA <=> (S)-Hydroxydecanoyl-CoA. (S)-Hydroxydecanoyl-CoA <=> trans-Dec-2-enoyl-CoA + H2O (R04744, EC 4.2.1.17). Catalysed by enoyl-CoA hydratase: H9K76_19375; 3-hydroxyacyl-CoA dehydrogenase / enoyl-CoA hydratase / 3-hydroxybutyryl-CoA epimerase: H9K76_15640.
Step 15: (S)-Hydroxydecanoyl-CoA <=> 3-Oxodecanoyl-CoA. (S)-Hydroxydecanoyl-CoA + NAD+ <=> 3-Oxodecanoyl-CoA + NADH + H+ (R04743, EC 1.1.1.35). Catalysed by 3-hydroxyacyl-CoA dehydrogenase: H9K76_02945, H9K76_07940, H9K76_12760.
Step 16: 3-Oxodecanoyl-CoA <=> Octanoyl-CoA + Acetyl-CoA. Octanoyl-CoA + Acetyl-CoA <=> CoA + 3-Oxodecanoyl-CoA (R03778, EC 2.3.1.16). Catalysed by acetyl-CoA acyltransferase: H9K76_02950, H9K76_10065, H9K76_15580.
Step 17: Octanoyl-CoA <=> trans-Oct-2-enoyl-CoA. Octanoyl-CoA + FAD <=> trans-Oct-2-enoyl-CoA + FADH2 (R03777, EC 1.3.8.7). Catalysed by acyl-CoA dehydrogenase: H9K76_00525, H9K76_02385.
Step 18: trans-Oct-2-enoyl-CoA <=> (S)-3-Hydroxyoctanoyl-CoA. (S)-3-Hydroxyoctanoyl-CoA <=> trans-Oct-2-enoyl-CoA + H2O (R04746, EC 4.2.1.17). Catalysed by enoyl-CoA hydratase: H9K76_19375; 3-hydroxyacyl-CoA dehydrogenase / enoyl-CoA hydratase / 3-hydroxybutyryl-CoA epimerase: H9K76_15640.
Step 19: (S)-3-Hydroxyoctanoyl-CoA <=> 3-Oxooctanoyl-CoA. (S)-3-Hydroxyoctanoyl-CoA + NAD+ <=> 3-Oxooctanoyl-CoA + NADH + H+ (R04745, EC 1.1.1.35). Catalysed by 3-hydroxyacyl-CoA dehydrogenase / enoyl-CoA hydratase / 3-hydroxybutyryl-CoA epimerase: H9K76_15640; 3-hydroxyacyl-CoA dehydrogenase: H9K76_02945, H9K76_07940, H9K76_12760.
Step 20: 3-Oxooctanoyl-CoA <=> Hexanoyl-CoA + Acetyl-CoA. Hexanoyl-CoA + Acetyl-CoA <=> CoA + 3-Oxooctanoyl-CoA (R04747, EC 2.3.1.16). Catalysed by acetyl-CoA acyltransferase: H9K76_02950, H9K76_10065, H9K76_15580.
Step 21: Hexanoyl-CoA <=> trans-Hex-2-enoyl-CoA. Hexanoyl-CoA + FAD <=> trans-Hex-2-enoyl-CoA + FADH2 (R04751, EC 1.3.8.7). Catalysed by acyl-CoA dehydrogenase: H9K76_00525, H9K76_02385.
Step 22: trans-Hex-2-enoyl-CoA <=> (S)-Hydroxyhexanoyl-CoA. (S)-Hydroxyhexanoyl-CoA <=> trans-Hex-2-enoyl-CoA + H2O (R04749, EC 4.2.1.17). Catalysed by enoyl-CoA hydratase: H9K76_19375; 3-hydroxyacyl-CoA dehydrogenase / enoyl-CoA hydratase / 3-hydroxybutyryl-CoA epimerase: H9K76_15640.
Step 23: (S)-Hydroxyhexanoyl-CoA <=> 3-Oxohexanoyl-CoA. (S)-Hydroxyhexanoyl-CoA + NAD+ <=> 3-Oxohexanoyl-CoA + NADH + H+ (R04748, EC 1.1.1.35). Catalysed by 3-hydroxyacyl-CoA dehydrogenase / enoyl-CoA hydratase / 3-hydroxybutyryl-CoA epimerase: H9K76_15640; 3-hydroxyacyl-CoA dehydrogenase: H9K76_02945, H9K76_07940, H9K76_12760.
Step 24: 3-Oxohexanoyl-CoA <=> Butanoyl-CoA + Acetyl-CoA. Acetyl-CoA + Butanoyl-CoA <=> CoA + 3-Oxohexanoyl-CoA (R01177, EC 2.3.1.16, 2.3.1.9). Catalysed by acetyl-CoA C-acetyltransferase: H9K76_03425, H9K76_09115, H9K76_10085, H9K76_10670, H9K76_11290, H9K76_12480, H9K76_12755, H9K76_15635, H9K76_20020; acetyl-CoA acyltransferase: H9K76_02950, H9K76_10065, H9K76_15580.
Step 25: Butanoyl-CoA <=> Crotonoyl-CoA. Butanoyl-CoA + FAD <=> FADH2 + Crotonoyl-CoA (R01175, EC 1.3.8.7). Catalysed by acyl-CoA dehydrogenase: H9K76_00525, H9K76_02385.
Step 26: Crotonoyl-CoA <=> (S)-3-Hydroxybutanoyl-CoA. (S)-3-Hydroxybutanoyl-CoA <=> Crotonoyl-CoA + H2O (R03026, EC 4.2.1.17). Catalysed by enoyl-CoA hydratase: H9K76_19375; 3-hydroxyacyl-CoA dehydrogenase / enoyl-CoA hydratase / 3-hydroxybutyryl-CoA epimerase: H9K76_15640.
Step 27: (S)-3-Hydroxybutanoyl-CoA <=> Acetoacetyl-CoA. (S)-3-Hydroxybutanoyl-CoA + NAD+ <=> Acetoacetyl-CoA + NADH + H+ (R01975, EC 1.1.1.35). Catalysed by 3-hydroxyacyl-CoA dehydrogenase / enoyl-CoA hydratase / 3-hydroxybutyryl-CoA epimerase: H9K76_15640; 3-hydroxyacyl-CoA dehydrogenase: H9K76_02945, H9K76_07940, H9K76_12760.
Step 28: Acetoacetyl-CoA <=> Acetyl-CoA. 2 Acetyl-CoA <=> CoA + Acetoacetyl-CoA (R00238, EC 2.3.1.16, 2.3.1.9). Catalysed by acetyl-CoA C-acetyltransferase: H9K76_03425, H9K76_09115, H9K76_10085, H9K76_10670, H9K76_11290, H9K76_12480, H9K76_12755, H9K76_15635, H9K76_20020; acetyl-CoA acyltransferase: H9K76_02950, H9K76_10065, H9K76_15580.

[Catechol meta-cleavage, catechol => acetyl-CoA / 4-methylcatechol => propanoyl-CoA (module M00569, complete in this genome)]
Step 1: Catechol <=> 2-Hydroxymuconate semialdehyde. Catechol + Oxygen <=> 2-Hydroxymuconate semialdehyde (R00816, EC 1.13.11.2). Catalysed by catechol 2,3-dioxygenase: H9K76_11620.
Step 2: 2-Hydroxymuconate semialdehyde <=> 2-Hydroxymuconate. 2-Hydroxymuconate semialdehyde + NAD+ + H2O <=> 2-Hydroxymuconate + NADH + H+ (R02762, EC 1.2.1.85). Catalysed by aminomuconate-semialdehyde/2-hydroxymuconate-6-semialdehyde dehydrogenase: H9K76_11635, H9K76_22935.
Step 3: 2-Hydroxymuconate <=> gamma-Oxalocrotonate (R03966, EC 5.3.2.6). Catalysed by 4-oxalocrotonate tautomerase: H9K76_01415, H9K76_11655, H9K76_20395.
Step 4: gamma-Oxalocrotonate <=> 2-Hydroxy-2,4-pentadienoate. gamma-Oxalocrotonate <=> 2-Hydroxy-2,4-pentadienoate + CO2 (R02602, EC 4.1.1.77). Catalysed by 2-oxo-3-hexenedioate decarboxylase: dmpH (H9K76_11650), H9K76_22950.
- Alternative to steps 2-4: 2-Hydroxymuconate semialdehyde <=> 2-Hydroxy-2,4-pentadienoate. 2-Hydroxy-2,4-pentadienoate + Formate <=> 2-Hydroxymuconate semialdehyde + H2O (R02604, EC 3.7.1.9). Catalysed by 2-hydroxymuconate-semialdehyde hydrolase: H9K76_11640.
Step 5: 2-Hydroxy-2,4-pentadienoate <=> 4-Hydroxy-2-oxopentanoate. 2-Hydroxy-2,4-pentadienoate + H2O <=> 4-Hydroxy-2-oxopentanoate (R02601, EC 4.2.1.80). Catalysed by 2-keto-4-pentenoate hydratase: H9K76_12425, H9K76_22945, H9K76_23255; 2-oxopent-4-enoate/cis-2-oxohex-4-enoate hydratase: dmpE (H9K76_11645).
Step 6: 4-Hydroxy-2-oxopentanoate <=> Pyruvate + Acetaldehyde. Acetaldehyde + Pyruvate <=> 4-Hydroxy-2-oxopentanoate (R00750, EC 4.1.3.39). Catalysed by 4-hydroxy 2-oxovalerate aldolase: dmpG (H9K76_21090).
Step 7: Acetaldehyde <=> Acetyl-CoA. Acetaldehyde + CoA + NAD+ <=> Acetyl-CoA + NADH + H+ (R00228, EC 1.2.1.10). Catalysed by acetaldehyde dehydrogenase: H9K76_21085.
Step 8: New starting compound: 4-Methylcatechol <=> 2-Hydroxy-5-methyl-cis,cis-muconic semialdehyde. 4-Methylcatechol + Oxygen <=> 2-Hydroxy-5-methyl-cis,cis-muconic semialdehyde (R05295, EC 1.13.11.2). Catalysed by catechol 2,3-dioxygenase: H9K76_11620.
Step 9: 2-Hydroxy-5-methyl-cis,cis-muconic semialdehyde <=> 2-Hydroxy-5-methyl-cis,cis-muconate. 2-Hydroxy-5-methyl-cis,cis-muconic semialdehyde + NAD+ + H2O <=> 2-Hydroxy-5-methyl-cis,cis-muconate + NADH + H+ (R05353, EC 1.2.1.85). Catalysed by aminomuconate-semialdehyde/2-hydroxymuconate-6-semialdehyde dehydrogenase: H9K76_11635, H9K76_22935.
Step 10: 2-Hydroxy-5-methyl-cis,cis-muconate <=> 2-Oxo-5-methyl-cis-muconate (R05389, EC 5.3.2.6). Catalysed by 4-oxalocrotonate tautomerase: H9K76_01415, H9K76_11655, H9K76_20395.
Step 11: 2-Oxo-5-methyl-cis-muconate <=> 2-Hydroxy-cis-hex-2,4-dienoate. 2-Oxo-5-methyl-cis-muconate <=> 2-Hydroxy-cis-hex-2,4-dienoate + CO2 (R05374, EC 4.1.1.77). Catalysed by 2-oxo-3-hexenedioate decarboxylase: dmpH, H9K76_22950.
- Alternative to steps 9-11: 2-Hydroxy-5-methyl-cis,cis-muconic semialdehyde <=> 2-Hydroxy-cis-hex-2,4-dienoate. 2-Hydroxy-5-methyl-cis,cis-muconic semialdehyde + H2O <=> Formate + 2-Hydroxy-cis-hex-2,4-dienoate (R05865, EC 3.7.1.9). Catalysed by 2-hydroxymuconate-semialdehyde hydrolase: H9K76_11640.
Step 12: 2-Hydroxy-cis-hex-2,4-dienoate <=> 4-Hydroxy-2-oxohexanoic acid. 2-Hydroxy-cis-hex-2,4-dienoate + H2O <=> 4-Hydroxy-2-oxohexanoic acid (R05864, EC 4.2.1.132). Catalysed by 2-oxopent-4-enoate/cis-2-oxohex-4-enoate hydratase: dmpE.
Step 13: 4-Hydroxy-2-oxohexanoic acid <=> Pyruvate + Propanal. Reaction R05298.
Step 14: Propanal <=> Propanoyl-CoA. Reaction R09097.

[Citrate cycle (TCA cycle, Krebs cycle) (module M00009, complete in this genome)]
Step 1: Acetyl-CoA + Oxaloacetate <=> Citrate. Citrate + CoA <=> Acetyl-CoA + H2O + Oxaloacetate (R00351, EC 2.3.3.1, 2.3.3.5). Catalysed by citrate synthase: H9K76_07285, H9K76_14890; 2-methylcitrate synthase: prpC (H9K76_09345).
Step 2: Citrate <=> Isocitrate. Citrate <=> cis-Aconitate + H2O (R01325, EC 4.2.1.3). Catalysed by aconitate hydratase: H9K76_16860; aconitate hydratase 2 / 2-methylisocitrate dehydratase: acnB (H9K76_07340). Then: Isocitrate <=> cis-Aconitate + H2O (R01900, EC 4.2.1.3). Catalysed by aconitate hydratase: H9K76_16860; aconitate hydratase 2 / 2-methylisocitrate dehydratase: acnB. Alternatively: Citrate <=> Isocitrate (R01324, EC 4.2.1.3). Catalysed by aconitate hydratase: H9K76_16860; aconitate hydratase 2 / 2-methylisocitrate dehydratase: acnB.
Step 3: Isocitrate <=> 2-Oxoglutarate. Isocitrate + NADP+ <=> Oxalosuccinate + NADPH + H+ (R01899, EC 1.1.1.42). Catalysed by isocitrate dehydrogenase: icd (H9K76_12110), H9K76_12140. Then: Oxalosuccinate <=> 2-Oxoglutarate + CO2 (R00268, EC 1.1.1.42). Catalysed by isocitrate dehydrogenase: icd, H9K76_12140. Alternatively: Isocitrate + NADP+ <=> 2-Oxoglutarate + CO2 + NADPH + H+ (R00267, EC 1.1.1.42). Catalysed by isocitrate dehydrogenase: icd, H9K76_12140.
Step 4: 2-Oxoglutarate + Enzyme N6-(lipoyl)lysine => [Dihydrolipoyllysine-residue succinyltransferase] S-succinyldihydrolipoyllysine. 2-Oxoglutarate + Thiamin diphosphate <=> 3-Carboxy-1-hydroxypropyl-ThPP + CO2 (R00621, EC 1.2.4.2). Catalysed by 2-oxoglutarate dehydrogenase E1 component: H9K76_10410. Then: 3-Carboxy-1-hydroxypropyl-ThPP + Enzyme N6-(lipoyl)lysine <=> [Dihydrolipoyllysine-residue succinyltransferase] S-succinyldihydrolipoyllysine + Thiamin diphosphate (R03316, EC 1.2.4.2). Catalysed by 2-oxoglutarate dehydrogenase E1 component: H9K76_10410. Alternatively: 2-Oxoglutarate + Enzyme N6-(lipoyl)lysine <=> [Dihydrolipoyllysine-residue succinyltransferase] S-succinyldihydrolipoyllysine + CO2 (R01700, EC 1.2.4.2). Catalysed by 2-oxoglutarate dehydrogenase E1 component: H9K76_10410.
Step 5: [Dihydrolipoyllysine-residue succinyltransferase] S-succinyldihydrolipoyllysine => Succinyl-CoA + Enzyme N6-(dihydrolipoyl)lysine. Succinyl-CoA + Enzyme N6-(dihydrolipoyl)lysine <=> CoA + [Dihydrolipoyllysine-residue succinyltransferase] S-succinyldihydrolipoyllysine (R02570, EC 2.3.1.61). Catalysed by 2-oxoglutarate dehydrogenase E2 component (dihydrolipoamide succinyltransferase): odhB (H9K76_10415).
Step 6: Enzyme N6-(dihydrolipoyl)lysine <=> Enzyme N6-(lipoyl)lysine. Enzyme N6-(dihydrolipoyl)lysine + NAD+ <=> Enzyme N6-(lipoyl)lysine + NADH + H+ (R07618, EC 1.8.1.4). Catalysed by dihydrolipoyl dehydrogenase: lpdA (H9K76_09575), lpdA (H9K76_10420), H9K76_11720.
Step 7: Succinyl-CoA <=> Succinate. ATP + Succinate + CoA <=> ADP + Orthophosphate + Succinyl-CoA (R00405, EC 6.2.1.5). Catalysed by succinyl-CoA synthetase alpha subunit: sucD (H9K76_21495); succinyl-CoA synthetase beta subunit: sucC (H9K76_21490). Alternatively: Succinyl-CoA + Acetate <=> Acetyl-CoA + Succinate (R10343, EC 2.8.3.18). Catalysed by succinyl-CoA:acetate CoA-transferase: H9K76_20170.
Step 8: Succinate <=> Fumarate. Quinone + Succinate <=> Hydroquinone + Fumarate (R02164, EC 1.3.5.1). Catalysed by succinate dehydrogenase flavoprotein subunit: H9K76_07300; succinate dehydrogenase iron-sulfur subunit: H9K76_07295; succinate dehydrogenase cytochrome b subunit: sdhC (H9K76_07310); succinate dehydrogenase membrane anchor subunit: sdhD (H9K76_07305).
Step 9: Fumarate <=> (S)-Malate. (S)-Malate <=> Fumarate + H2O (R01082, EC 4.2.1.2). Catalysed by fumarate hydratase, class I: H9K76_16235; fumarate hydratase, class II: fumC (H9K76_16210).
Step 10: (S)-Malate <=> Oxaloacetate. (S)-Malate + NAD+ <=> Oxaloacetate + NADH + H+ (R00342, EC 1.1.1.37). Catalysed by malate dehydrogenase: H9K76_07320.

[Valine/isoleucine biosynthesis, pyruvate => valine / 2-oxobutanoate => isoleucine (module M00019, complete in this genome)]
Step 1: Pyruvate <=> (S)-2-Acetolactate. (S)-2-Acetolactate + CO2 <=> 2 Pyruvate (R00226, EC 2.2.1.6). Catalysed by acetolactate synthase I/II/III large subunit: H9K76_15520; acetolactate synthase I/III small subunit: ilvN (H9K76_08970).
Step 2: (S)-2-Acetolactate <=> 3-Hydroxy-3-methyl-2-oxobutanoic acid (R05071, EC 1.1.1.86). Catalysed by ketol-acid reductoisomerase: ilvC (H9K76_08975).
Step 3: 3-Hydroxy-3-methyl-2-oxobutanoic acid => (R)-2,3-Dihydroxy-3-methylbutanoate. (R)-2,3-Dihydroxy-3-methylbutanoate + NADP+ <=> 3-Hydroxy-3-methyl-2-oxobutanoic acid + NADPH + H+ (R04440, EC 1.1.1.86). Catalysed by ketol-acid reductoisomerase: ilvC.
- Alternative to steps 2-3: (S)-2-Acetolactate => (R)-2,3-Dihydroxy-3-methylbutanoate. (R)-2,3-Dihydroxy-3-methylbutanoate + NADP+ <=> (S)-2-Acetolactate + NADPH + H+ (R04439, EC 1.1.1.86). Catalysed by ketol-acid reductoisomerase: ilvC.
Step 4: (R)-2,3-Dihydroxy-3-methylbutanoate <=> 3-Methyl-2-oxobutanoic acid. (R)-2,3-Dihydroxy-3-methylbutanoate <=> 3-Methyl-2-oxobutanoic acid + H2O (R04441, EC 4.2.1.9). Catalysed by dihydroxy-acid dehydratase: ilvD (H9K76_09885), ilvD (H9K76_16105).
Step 5: 3-Methyl-2-oxobutanoic acid <=> L-Valine. Reaction R01214.
Step 6: New starting compound: 2-Oxobutanoate <=> (S)-2-Aceto-2-hydroxybutanoate. Pyruvate + 2-Oxobutanoate <=> (S)-2-Aceto-2-hydroxybutanoate + CO2 (R08648, EC 2.2.1.6). Catalysed by acetolactate synthase I/II/III large subunit: H9K76_15520; acetolactate synthase I/III small subunit: ilvN.
Step 7: (S)-2-Aceto-2-hydroxybutanoate <=> (R)-3-Hydroxy-3-methyl-2-oxopentanoate (R05069, EC 1.1.1.86). Catalysed by ketol-acid reductoisomerase: ilvC.
Step 8: (R)-3-Hydroxy-3-methyl-2-oxopentanoate => (R)-2,3-Dihydroxy-3-methylpentanoate. (R)-2,3-Dihydroxy-3-methylpentanoate + NADP+ <=> (R)-3-Hydroxy-3-methyl-2-oxopentanoate + NADPH + H+ (R05068, EC 1.1.1.86). Catalysed by ketol-acid reductoisomerase: ilvC.
Step 9: (R)-2,3-Dihydroxy-3-methylpentanoate <=> (S)-3-Methyl-2-oxopentanoic acid. (R)-2,3-Dihydroxy-3-methylpentanoate <=> (S)-3-Methyl-2-oxopentanoic acid + H2O (R05070, EC 4.2.1.9). Catalysed by dihydroxy-acid dehydratase: ilvD.
Step 10: (S)-3-Methyl-2-oxopentanoic acid <=> L-Isoleucine. Reaction R02199.

[Gluconeogenesis, oxaloacetate => fructose-6P (module M00003, complete in this genome)]
Step 1: Oxaloacetate <=> Phosphoenolpyruvate. GTP + Oxaloacetate <=> GDP + Phosphoenolpyruvate + CO2 (R00431, EC 4.1.1.32). Catalysed by phosphoenolpyruvate carboxykinase (GTP): H9K76_22990. Alternatively: ITP + Oxaloacetate <=> IDP + Phosphoenolpyruvate + CO2 (R00726, EC 4.1.1.32). Catalysed by phosphoenolpyruvate carboxykinase (GTP): H9K76_22990.
Step 2: Phosphoenolpyruvate <=> 2-Phospho-D-glycerate. 2-Phospho-D-glycerate <=> Phosphoenolpyruvate + H2O (R00658, EC 4.2.1.11). Catalysed by enolase 1/2/3: eno (H9K76_05730).
Step 3: 2-Phospho-D-glycerate <=> 3-Phospho-D-glycerate (R01518, EC 5.4.2.11). Catalysed by 2,3-bisphosphoglycerate-dependent phosphoglycerate mutase: gpmA (H9K76_18705).
Step 4: 3-Phospho-D-glycerate <=> 3-Phospho-D-glyceroyl phosphate. ATP + 3-Phospho-D-glycerate <=> ADP + 3-Phospho-D-glyceroyl phosphate (R01512, EC 2.7.2.3). Catalysed by phosphoglycerate kinase: H9K76_21445.
Step 5: 3-Phospho-D-glyceroyl phosphate <=> D-Glyceraldehyde 3-phosphate. D-Glyceraldehyde 3-phosphate + Orthophosphate + NAD+ <=> 3-Phospho-D-glyceroyl phosphate + NADH + H+ (R01061, EC 1.2.1.12). Catalysed by glyceraldehyde 3-phosphate dehydrogenase (phosphorylating): gap (H9K76_21945).
Step 6: D-Glyceraldehyde 3-phosphate <=> Glycerone phosphate (R01015, EC 5.3.1.1). Catalysed by triosephosphate isomerase (TIM): H9K76_05490.
Step 7: Glycerone phosphate + D-Glyceraldehyde 3-phosphate <=> D-Fructose 1,6-bisphosphate. D-Fructose 1,6-bisphosphate <=> Glycerone phosphate + D-Glyceraldehyde 3-phosphate (R01068, EC 4.1.2.13). Catalysed by fructose-bisphosphate aldolase, class II: H9K76_21990.
Step 8: D-Fructose 1,6-bisphosphate <=> D-Fructose 6-phosphate. D-Fructose 1,6-bisphosphate + H2O <=> D-Fructose 6-phosphate + Orthophosphate (R00762, EC 3.1.3.11). Catalysed by fructose-1,6-bisphosphatase I: H9K76_13345.

[Lysine biosynthesis, succinyl-DAP pathway, aspartate => lysine (module M00016, complete in this genome)]
Step 1: L-Aspartate <=> 4-Phospho-L-aspartate. Reaction R00480.
Step 2: 4-Phospho-L-aspartate <=> L-Aspartate 4-semialdehyde. L-Aspartate 4-semialdehyde + Orthophosphate + NADP+ <=> 4-Phospho-L-aspartate + NADPH + H+ (R02291, EC 1.2.1.11). Catalysed by aspartate-semialdehyde dehydrogenase: asd (H9K76_17290).
Step 3: L-Aspartate 4-semialdehyde <=> (2S,4S)-4-Hydroxy-2,3,4,5-tetrahydrodipicolinate. L-Aspartate 4-semialdehyde + Pyruvate <=> (2S,4S)-4-Hydroxy-2,3,4,5-tetrahydrodipicolinate + H2O (R10147, EC 4.3.3.7). Catalysed by 4-hydroxy-tetrahydrodipicolinate synthase: H9K76_05845.
Step 4: (2S,4S)-4-Hydroxy-2,3,4,5-tetrahydrodipicolinate <=> 2,3,4,5-Tetrahydrodipicolinate. 2,3,4,5-Tetrahydrodipicolinate + NAD+ + H2O <=> (2S,4S)-4-Hydroxy-2,3,4,5-tetrahydrodipicolinate + NADH + H+ (R04198, EC 1.17.1.8). Catalysed by 4-hydroxy-tetrahydrodipicolinate reductase: dapB (H9K76_22100). Alternatively: 2,3,4,5-Tetrahydrodipicolinate + NADP+ + H2O <=> (2S,4S)-4-Hydroxy-2,3,4,5-tetrahydrodipicolinate + NADPH + H+ (R04199, EC 1.17.1.8). Catalysed by 4-hydroxy-tetrahydrodipicolinate reductase: dapB.
